# De Novo Triacylglycerol Biosynthesis TG(i-21:0/16:0/16:0) (SMP0111346, PW112389)

Organism: Bos taurus
Category: Metabolic

## Description
A triglyceride (TG, triacylglycerol, TAG, or triacylglyceride) is an ester derived from glycerol and three fatty acids. Triglycerides are the main constituents of body fat in humans and other animals, as well as vegetable fat. They are also present in the blood to enable the bidirectional transference of adipose fat and blood glucose from the liver, and are a major component of human skin oils (Wikipedia). De novo biosynthesis of triglycerides is also known as the phosphatidic acid pathway, and it is mainly associated with the liver and adipose tissue. All membrane-localized enzymes are coloured dark green in the image. First, dihydroxyacetone phosphate (or glycerone phosphate) from glycolysis is used by the cytosolic enzyme glycerol-3-phosphate dehydrogenase [NAD(+)] to synthesize sn-glycerol 3-phosphate. Second, the mitochondrial outer membrane enzyme glycerol-3-phosphate acyltransferase esterifies an acyl-group to the sn-1 position of sn-glycerol 3-phosphate to form 1-acyl-sn-glycerol 3-phosphate (lysophosphatidic acid or LPA). The next three steps are localized to the endoplasmic reticulum membrane. The enzyme 1-acyl-sn-glycerol-3-phosphate acyltransferase converts LPA into phosphatidic acid (1,2-diacyl-sn-glycerol 3-phosphate) by esterifying an acyl-group to the sn-2 position of the glycerol backbone. Next, magnesium-dependent phosphatidate phosphatase catalyzes the conversion of phosphatidic acid into diacylglycerol. Last, the enzyme diacylglycerol O-acyltransferase synthesizes triacylglycerol from diacylglycerol and a fatty acyl-CoA.

## Proteins
Glycerol-3-phosphate dehydrogenase [NAD(+)], cytoplasmic (GPD1, Q5EA88); Dihydroxyacetone phosphate acyltransferase (GNPAT, A4IF87); Lipin 1 (LPIN1, E1BPE8); Diacylglycerol O-acyltransferase 1 (DGAT1, Q8MK44); 1-acyl-sn-glycerol-3-phosphate acyltransferase alpha (AGPAT1, Q95JH2)

## Metabolites
Coenzyme A; DG(i-21:0/16:0/0:0); Dihydroxyacetone phosphate; Glycerol 3-phosphate; Hydrogen Ion; Isoheneicosanoyl-CoA; LPA(i-21:0/0:0); NAD; NADH; PA(i-21:0/16:0); Palmityl-CoA; Phosphate; TG(i-21:0/16:0/16:0); Water

## Reactions and transport
1. NADH + Dihydroxyacetone phosphate + Hydrogen Ion => NAD + Glycerol 3-phosphate; enzyme: Glycerol-3-phosphate dehydrogenase [NAD(+)], cytoplasmic (GPD1)
2. Isoheneicosanoyl-CoA + Glycerol 3-phosphate => Coenzyme A + LPA(i-21:0/0:0); enzyme: Dihydroxyacetone phosphate acyltransferase (GNPAT)
3. Transport: LPA(i-21:0/0:0) [Mitochondrial Outer Membrane] => LPA(i-21:0/0:0) [Endoplasmic Reticulum Membrane]
4. Palmityl-CoA + LPA(i-21:0/0:0) => Coenzyme A + PA(i-21:0/16:0); enzyme: 1-acyl-sn-glycerol-3-phosphate acyltransferase alpha (AGPAT1)
5. Water + PA(i-21:0/16:0) => DG(i-21:0/16:0/0:0) + Phosphate; enzyme: Lipin 1 (LPIN1)
6. Palmityl-CoA + DG(i-21:0/16:0/0:0) => Coenzyme A + TG(i-21:0/16:0/16:0); enzyme: Diacylglycerol O-acyltransferase 1 (DGAT1)

## Linked pathways
Glycolysis via Dihydroxyacetone phosphate